Exchange/demand reaction in Lactobacillus salivarius HO66, ATCC 11741
Subsystem of AGORA 1.03 Lactobacillus salivarius HO66, ATCC 11741, a genome-scale metabolic model of Lactobacillus salivarius HO66, ATCC 11741. It holds 125 reactions and 117 genes.

1. Demand for ATP, Cytosolic (DM_atp_c_)
   ATP + H2O → ADP + H+ + phosphate  (cytosol)

2. DNA replication (dreplication)
   → DNA replication  (cytosol)
   Genes: (525364.3.peg.1158 and 525364.3.peg.1163 and 525364.3.peg.1321 and 525364.3.peg.1688 and 525364.3.peg.1689 and 525364.3.peg.1692 and 525364.3.peg.1693 and 525364.3.peg.1695 and 525364.3.peg.1756 and 525364.3.peg.1757 and 525364.3.peg.199 and 525364.3.peg.213 and 525364.3.peg.229 and 525364.3.peg.536 and 525364.3.peg.607 and 525364.3.peg.650 and 525364.3.peg.665 and 525364.3.peg.721 and 525364.3.peg.757 and 525364.3.peg.831 and 525364.3.peg.837 and 525364.3.peg.838 and 525364.3.peg.852 and 525364.3.peg.878 and 525364.3.peg.899 and 525364.3.peg.900) or (525364.3.peg.1158 and 525364.3.peg.1163 and 525364.3.peg.1321 and 525364.3.peg.1688 and 525364.3.peg.1689 and 525364.3.peg.1692 and 525364.3.peg.1693 and 525364.3.peg.1695 and 525364.3.peg.1756 and 525364.3.peg.1757 and 525364.3.peg.213 and 525364.3.peg.536 and 525364.3.peg.607 and 525364.3.peg.650 and 525364.3.peg.665 and 525364.3.peg.721 and 525364.3.peg.757 and 525364.3.peg.837 and 525364.3.peg.838 and 525364.3.peg.878 and 525364.3.peg.899 and 525364.3.peg.900) or (525364.3.peg.1158 and 525364.3.peg.1163 and 525364.3.peg.1321 and 525364.3.peg.1688 and 525364.3.peg.1689 and 525364.3.peg.1692 and 525364.3.peg.1693 and 525364.3.peg.1695 and 525364.3.peg.1756 and 525364.3.peg.1757 and 525364.3.peg.213 and 525364.3.peg.536 and 525364.3.peg.650 and 525364.3.peg.665 and 525364.3.peg.721 and 525364.3.peg.757 and 525364.3.peg.831 and 525364.3.peg.837 and 525364.3.peg.838 and 525364.3.peg.878 and 525364.3.peg.899 and 525364.3.peg.900) or (525364.3.peg.1158 and 525364.3.peg.1163 and 525364.3.peg.1321 and 525364.3.peg.1688 and 525364.3.peg.1689 and 525364.3.peg.1692 and 525364.3.peg.1693 and 525364.3.peg.1695 and 525364.3.peg.1756 and 525364.3.peg.1757 and 525364.3.peg.229 and 525364.3.peg.536 and 525364.3.peg.607 and 525364.3.peg.650 and 525364.3.peg.665 and 525364.3.peg.721 and 525364.3.peg.757 and 525364.3.peg.837 and 525364.3.peg.838 and 525364.3.peg.878 and 525364.3.peg.899 and 525364.3.peg.900) or (525364.3.peg.1158 and 525364.3.peg.1163 and 525364.3.peg.1321 and 525364.3.peg.1688 and 525364.3.peg.1689 and 525364.3.peg.1692 and 525364.3.peg.1693 and 525364.3.peg.1695 and 525364.3.peg.1756 and 525364.3.peg.1757 and 525364.3.peg.229 and 525364.3.peg.536 and 525364.3.peg.650 and 525364.3.peg.665 and 525364.3.peg.721 and 525364.3.peg.757 and 525364.3.peg.831 and 525364.3.peg.837 and 525364.3.peg.838 and 525364.3.peg.878 and 525364.3.peg.899 and 525364.3.peg.900) or (525364.3.peg.1158 and 525364.3.peg.1163 and 525364.3.peg.1321 and 525364.3.peg.1688 and 525364.3.peg.1689 and 525364.3.peg.1692 and 525364.3.peg.1693 and 525364.3.peg.1695 and 525364.3.peg.1756 and 525364.3.peg.1757 and 525364.3.peg.536 and 525364.3.peg.650 and 525364.3.peg.665 and 525364.3.peg.721 and 525364.3.peg.757 and 525364.3.peg.831 and 525364.3.peg.837 and 525364.3.peg.838 and 525364.3.peg.852 and 525364.3.peg.878 and 525364.3.peg.899 and 525364.3.peg.900)

3. Protein biosynthesis (pbiosynthesis)
   → Protein biosynthesis  (cytosol)
   Genes: 525364.3.peg.1023 and 525364.3.peg.1028 and 525364.3.peg.1062 and 525364.3.peg.1172 and 525364.3.peg.1173 and 525364.3.peg.1174 and 525364.3.peg.1178 and 525364.3.peg.1182 and 525364.3.peg.1183 and 525364.3.peg.1317 and 525364.3.peg.1320 and 525364.3.peg.1613 and 525364.3.peg.1614 and 525364.3.peg.1615 and 525364.3.peg.1616 and 525364.3.peg.1617 and 525364.3.peg.1618 and 525364.3.peg.1619 and 525364.3.peg.1620 and 525364.3.peg.1621 and 525364.3.peg.1622 and 525364.3.peg.1623 and 525364.3.peg.1624 and 525364.3.peg.1625 and 525364.3.peg.1626 and 525364.3.peg.1627 and 525364.3.peg.1628 and 525364.3.peg.1629 and 525364.3.peg.1630 and 525364.3.peg.1631 and 525364.3.peg.1632 and 525364.3.peg.1633 and 525364.3.peg.1637 and 525364.3.peg.1638 and 525364.3.peg.1639 and 525364.3.peg.1641 and 525364.3.peg.1646 and 525364.3.peg.1647 and 525364.3.peg.1662 and 525364.3.peg.1672 and 525364.3.peg.1677 and 525364.3.peg.1687 and 525364.3.peg.1694 and 525364.3.peg.1696 and 525364.3.peg.1759 and 525364.3.peg.1760 and 525364.3.peg.1761 and 525364.3.peg.305 and 525364.3.peg.391 and 525364.3.peg.440 and 525364.3.peg.448 and 525364.3.peg.468 and 525364.3.peg.469 and 525364.3.peg.481 and 525364.3.peg.537 and 525364.3.peg.539 and 525364.3.peg.540 and 525364.3.peg.550 and 525364.3.peg.554 and 525364.3.peg.587 and 525364.3.peg.606 and 525364.3.peg.651 and 525364.3.peg.658 and 525364.3.peg.669 and 525364.3.peg.675 and 525364.3.peg.676 and 525364.3.peg.677 and 525364.3.peg.717 and 525364.3.peg.729 and 525364.3.peg.738 and 525364.3.peg.777 and 525364.3.peg.778 and 525364.3.peg.819 and 525364.3.peg.820 and 525364.3.peg.879 and 525364.3.peg.880 and 525364.3.peg.910 and 525364.3.peg.912 and 525364.3.peg.993

4. RNA transcription (rtranscription)
   → RNA transcription  (cytosol)
   Genes: 525364.3.peg.1089 and 525364.3.peg.1640 and 525364.3.peg.1686 and 525364.3.peg.1731 and 525364.3.peg.1732 and 525364.3.peg.471 and 525364.3.peg.472 and 525364.3.peg.609 and 525364.3.peg.664 and 525364.3.peg.672 and 525364.3.peg.743 and 525364.3.peg.877

Boundary reactions, cytosol, leaves the system: Hydroquinone.

Boundary reactions, cytosol, both ways: 4,5-dihydroxy-2,3-pentanedione; Produced biomass.

Boundary reactions, extracellular space, both ways: 4-Aminobutanoate; 4-hydroxybenzoate; chenodeoxycholate; acetate; acetaldehyde; 2-Oxoglutarate; D-alanine; L-alanine; L-alanyl-L-aspartate; L-alanyl-L-glutamine; L-alanyl-L-glutamate; L-alanylglycine; L-alanyl-L-histidine; L-alanyl-L-leucine; L-alanyl-L-threonine; Arbutin; L-argininium(1+); L-asparagine; L-aspartate(1-); Biotin; calcium(2+); Cadmium; L-cysteinylglycine; Cholate; Chloride; carbon dioxide; Co2+; Cu2+; L-cysteine; glycochenodeoxycholate; ethanol; Fe2+; Fe3+; Formate; D-Fructose; D-Galactose; galactitol; glycocholate; D-glucose; L-glutamine; L-glutamate(1-); Glycine; Glycyl-L-asparagine; Glycyl-L-aspartate; Glycerol; Glycerol 3-phosphate; Gly-Cys; Glycyl-L-glutamine; Glycyl-L-glutamate; Glycylleucine; Glycyl-L-methionine; Glycylphenylalanine; Glycylproline; Glycyl-L-tyrosine; proton; Hydrogen; Water; Hg2+; L-histidine; Hypoxanthine; L-isoleucine; indole-3-acetate; potassium; Kestose (2 fru, 1 glc inulin-type fructo-oligosaccharide); Kestopentaose (4 fru, 1 glc inulin-type fructo-oligosaccharide); Kestotetraose (3 fru, 1 glc inulin-type fructo-oligosaccharide); (R)-lactate; (S)-lactate; Lactose; L-leucine; L-lysinium(1+); (S)-malate(2-); Maltose; D-Mannose; mannotriose (beta-1,4); Melibiose; D-Methionine; L-methionine; L-methionyl-L-alanine; L-methionine-R-sulfoxide; L-Methionine Sulfoxide; magnesium; Mn2+; D-Mannitol; Sodium; Nicotinate; Ammonium; O2; Lead; L-phenylalanine; hydrogenphosphate; (R)-Pantothenate; L-proline; Putrescine; Pyridoxal; Raffinose; Riboflavin; Salicin; D-glucitol; D-serine; L-serine; sulfate; Spermidine; Stachyose; Succinate; Sucrose; Taurine; taurocholate; taurochenodeoxycholate; L-threonine; Trehalose; L-tryptophan; L-tyrosine; uracil; Urea; L-valine; Xanthine; Zinc.